Arginine and proline metabolism in Parabacteroides goldsteinii dnLKV18
Subsystem of AGORA 1.03 Parabacteroides goldsteinii dnLKV18, a genome-scale metabolic model of Parabacteroides goldsteinii dnLKV18. It holds 24 reactions and 22 genes.

- 1-Pyrroline-4-hydroxy-2-carboxylate + Water + proton <-> 2,5-Dioxopentanoate + Ammonium in the cytosol. 1-Pyrroline-4-hydroxy-2-carboxylate aminohydrolase (decyclizing), encoded by g.31352.CDS.3271.
- 5-Deoxyadenosine + Water -> 5-deoxyribose + Adenine in the cytosol. 5-deoxyadenosine nuclosidase, no gene assigned.
- N(2)-acetyl-L-ornithine + Carbamoyl phosphate -> N-Acetyl-L-citrulline + hydrogenphosphate in the cytosol. N-acetylornithine carbamoyltransferase, encoded by 1235789.3.peg.5171.
- N(2)-acetyl-L-ornithine + 2-Oxoglutarate <-> 2-acetamido-5-oxopentanoate + L-glutamate(1-) in the cytosol. acetylornithine transaminase (EC 2.6.1.11), encoded by 1235789.3.peg.4913 or 1235789.3.peg.5393.
- ATP + L-glutamate(1-) -> ADP + L-Glutamate 5-phosphate in the cytosol. glutamate 5-kinase (EC 2.7.2.11), encoded by 1235789.3.peg.5173.
- L-Glutamate 5-phosphate + proton + Nicotinamide adenine dinucleotide phosphate - reduced <-> L-Glutamate 5-semialdehyde + Nicotinamide adenine dinucleotide phosphate + hydrogenphosphate in the cytosol. Glutamate-5-semialdehyde dehydrogenase, reversible, encoded by 1235789.3.peg.5172.
- N(2)-acetyl-L-ornithine + L-glutamate(1-) <-> N-acetyl-L-glutamate(2-) + Ornithine in the cytosol. ornithine transacetylase (EC 2.3.1.35), encoded by 1235789.3.peg.4023.
- N-acetyl-L-glutamate(2-) + ATP -> N-acetyl-L-gamma-glutamyl phosphate(3-) + ADP in the cytosol. acetylglutamate kinase (EC 2.7.2.8), encoded by 1235789.3.peg.4494.
- Ornithine + Succinate -> Water + N2-Succinyl-L-ornithine in the cytosol. putative succinylornthine synthesis (hypothetical reaction), no gene assigned.
- 2-Oxoglutarate + N2-Succinyl-L-ornithine -> L-glutamate(1-) + N2-Succinyl-L-glutamate 5-semialdehyde in the cytosol. Succinylornithine transaminase (EC 2.6.1.81), encoded by g.31352.CDS.5240.
- Carbamoyl phosphate + N2-Succinyl-L-ornithine -> hydrogenphosphate + N-succinyl-L-citrulline in the cytosol. N-succinyl-L-ornithine transcarbamylase, no gene assigned.
- Water + N-succinyl-L-citrulline -> L-citrulline + proton + Succinate in the cytosol. N-succinyl-L-citrulline desuccinylase (spontaneous), no gene assigned.
- 2-Oxoglutarate + Ornithine -> L-Glutamate 5-semialdehyde + L-glutamate(1-) in the cytosol. ornithine transaminase (EC 2.6.1.13), encoded by g.31352.CDS.5240.
- agmatinium(2+) + Water -> N-Carbamoylputrescine + Ammonium in the cytosol. Agmantine deiminase, encoded by g.31352.CDS.4112 or g.31352.CDS.715.
- 2-Oxoglutarate + erythro-4-hydroxy-L-glutamate(1-) -> 4-hydroxy-2-oxoglutarate(2-) + L-glutamate(1-) in the cytosol. L-Erythro-4-Hydroxyglutamate:2-Oxoglutarate Aminotransferase (EC 2.6.1.23), encoded by g.31352.CDS.790 or g.31352.CDS.1065 or g.31352.CDS.3096 or g.31352.CDS.5688.
- 4-hydroxy-2-oxoglutarate(2-) <-> glyoxylate + pyruvate in the cytosol. 2-dehydro-3-deoxy-phosphogluconate aldolase (EC 4.1.3.16, 4.1.3.42), encoded by (g.31352.CDS.4290 and g.31352.CDS.4290) or g.31352.CDS.4290.
- gamma-glutamyl-gamma-butyraldehyde + Water + Nicotinamide adenine dinucleotide phosphate <-> gamma-glutamyl-gamma aminobutyric acid + 2 proton + Nicotinamide adenine dinucleotide phosphate - reduced in the cytosol. gamma-glutamyl-gamma aminobutyric acid dehydrogenase (EC 1.2.1.-), encoded by g.31352.CDS.4082.
- gamma-glutamyl-gamma-butyraldehyde + Water + Nicotinamide adenine dinucleotide <-> gamma-glutamyl-gamma aminobutyric acid + 2 proton + Nicotinamide adenine dinucleotide - reduced in the cytosol. Gamma-glutamyl-gamma aminobutyric acid dehydrogenase, NAD, encoded by g.31352.CDS.4082.
- 5-Methylthio-5-deoxy-D-ribose 1-phosphate <-> 5-Methylthio-5-deoxy-D-ribulose 1-phosphate in the cytosol. 5-Methylthioribose-1-Phosphate Isomerase (EC 5.3.1.23), encoded by g.31352.CDS.5032.
- Nicotinamide adenine dinucleotide phosphate + L-proline <-> 1-Pyrroline-5-carboxylate + 2 proton + Nicotinamide adenine dinucleotide phosphate - reduced in the cytosol. L-ProlineNADP+ 5-oxidoreductase, encoded by 1235789.3.peg.5388.
- Nicotinamide adenine dinucleotide + L-proline -> 1-Pyrroline-5-carboxylate + 2 proton + Nicotinamide adenine dinucleotide - reduced in the cytosol. L-ProlineNAD+ 5-Oxidoreductase (EC 1.5.1.2, 1.5.99.8), encoded by g.31352.CDS.5433.
- Acetyl-CoA + Spermidine -> N(1)-acetylspermidinium(2+) + Coenzyme A + proton in the cytosol. Spermidine acetyltransferase (EC 2.3.1.57), encoded by g.31352.CDS.1846.
- Acetyl-CoA + Spermidine -> Coenzyme A + proton + N(8)-acetylspermidinium(2+) in the cytosol. Spermidine acetyltransferase (N8) (EC 2.3.1.57, 2.6.1.29), encoded by g.31352.CDS.1846.
- Water + 2 proton + Urea -> carbon dioxide + 2 Ammonium in the cytosol. urease (EC 3.5.1.5), encoded by g.31352.CDS.789.

Genes: g.31352.CDS.3271, 1235789.3.peg.4494, 1235789.3.peg.5171, 1235789.3.peg.4913, 1235789.3.peg.5393, g.31352.CDS.4112, g.31352.CDS.715, g.31352.CDS.4290, g.31352.CDS.790, g.31352.CDS.1065, g.31352.CDS.3096, g.31352.CDS.5688, 1235789.3.peg.5172, g.31352.CDS.4082, 1235789.3.peg.5173, g.31352.CDS.5032, g.31352.CDS.5240, 1235789.3.peg.4023, 1235789.3.peg.5388, g.31352.CDS.5433, g.31352.CDS.1846, g.31352.CDS.789